filtered-Reactions.tbl (DriesClose/Validation-PaRMMoSaHN): nicotine biosynthesis
Organism: an organism or community that the file does not name
5 reactions and 3 genes.

reaction | equation | compartment | EC | gene rule | PMID
L-Aspartic acid:oxygen oxidoreductase (deaminating) | H2O + O2 + L-Aspartate → H2O2 + NH3 + Oxaloacetate | cytosol | 1.4.3.16 | EGBHEG_17090 or EGBHEG_17095 | -
L-aspartate:oxygen oxidoreductase | O2 + L-Aspartate → H+ + H2O2 + Iminoaspartate | cytosol | 1.4.3.16 | EGBHEG_17090 or EGBHEG_17095 | -
glycerone phosphate:iminosuccinate alkyltransferase (cyclizing) | Iminoaspartate + Glycerone-phosphate → 2 H2O + Phosphate + Quinolinate | cytosol | 2.5.1.72 | EGBHEG_17085 | -
Nicotinate-nucleotide:pyrophosphate phosphoribosyltransferase (carboxylating) | H+ + PRPP + Quinolinate → PPi + CO2 + Nicotinate ribonucleotide | cytosol | 2.4.2.19 | EGBHEG_17090 or EGBHEG_17095 | -
L-aspartate : fumarate oxidoreductase (deaminating) | L-Aspartate + Fumarate → H+ + Iminoaspartate + Succinate | cytosol | 1.4.3.16 | EGBHEG_17090 or EGBHEG_17095 | -